# Cardiolipin Biosynthesis CL(14:0/14:1(9Z)/15:0/27:1(9Z)) (SMP0007658, PW008516)

Organism: Saccharomyces cerevisiae
Category: Metabolite Pathway / Metabolic

## Summary
The biosynthesis of cardiolipin (CL) begins in the endoplasmic reticulum. Glycerone phosphate interacts with an NADPH resulting in the release of NADP and glycerol 3-phosphate. Glycerol 3-phosphate reacts with glycerol-3-phosphate O-acyltransferase resulting in the release of 1-acyl-sn-glycerol 3-phosphate (lysophosphatidic acid or LysoPA). The resulting compound reacts with an acyl-CoA via lysophosphatidate acyltransferase, resulting in the release of a phosphatidic acid (PA or 1,2-diacyl-sn-glycerol 3-phosphate). Phosphatidic acid is transported to the mitochondrial outer membrane. Once in, it gets transported into the mitochondrial inner membrane. The phosphatidic acid reacts with cytidine triphosphate through a phosphatidate cytidyltransferase resulting in the release of a CDP-diacylglycerol (CDP-DG). The resulting compound reacts with a glycerol 3-phosphate through a CDP-diacylglycerol-glycerol-3-phosphate 3-phosphatidyltransferase resulting in the release of cytidine monophosphate and phosphatidylglycerophosphate (PGP). PGP reacts with phosphatidylglycerophosphatase GEP4 resulting in the release of phosphatidylglycerol (PG). PG reacts with a CDP-DG through a cardiolipin synthase resulting in the release of CL and cytidine monophosphate. Cardiolipin remodelling begins with the removal of an acyl chain to form 1-monolysocardiolipin (1-MLCL) via the lipase Cld1p. This is followed by the enzyme Taz1p transferring an acyl chain from a phospholipid (e.g. phosphatidylcholine) to reform cardiolipin.

## Proteins
Glycerol-3-phosphate O-acyltransferase 2 (GPT2, P36148); Glycerol-3-phosphate O-acyltransferase 1 (SCT1, P32784); acyl-CoA:lyso-phospholipid acyltransferase (ALE1, Q08548); Probable 1-acyl-sn-glycerol-3-phosphate acyltransferase (SLC1, P33333); Lipase 4 (TGL4, P36165); Lysophosphatidic acid:oleoyl-CoA acyltransferase 1 (LOA1, Q06508); Lipase 5 (TGL5, Q12043); CDP-diacylglycerol--glycerol-3-phosphate 3-phosphatidyltransferase (PGS1, P25578); Phosphatidate cytidylyltransferase, mitochondrial (TAM41, P53230); Phosphatidylglycerophosphatase GEP4, mitochondrial (GEP4, P38812); Protein UPS1, mitochondrial (UPS1, Q05776); Mitochondrial distribution and morphology protein 34 (MDM34, P53083); Phosphatidate cytidylyltransferase (CDS1, P38221); Mitochondrial distribution and morphology protein 35 (MDM35, O60200); Maintenance of mitochondrial morphology protein 1 (MMM1, P41800); Mitochondrial distribution and morphology protein 10 (MDM10, P18409); Mitochondrial distribution and morphology protein 12 (MDM12, Q92328); Cardiolipin synthase (CMP-forming) (CRD1, Q07560); lipase Cldp1 (CENPK1137D_3078, N1P9W4); transacylase Taz1p (CENPK1137D_1833, N1NWI7)

## Metabolites
(2E)-Hexadecenoyl-CoA; 1-MLCL(0:0/14:0/14:1(9Z)/15:0); 1-palmitoylglycerol 3-phosphate; 2-MLCL(14:0/14:1(9Z)/15:0/0:0); CDP-DG(14:0/14:1(9Z)); CDP-DG(15:0/27:1(9Z)); CL(14:0/14:1(9Z)/15:0/27:1(9Z)); Coenzyme A; Cytidine monophosphate; Cytidine triphosphate; Glycerol 3-phosphate; Glycerone phosphate; Hydrogen Ion; NADP; NADPH; PA(14:0/14:1(9Z)); PG(16:0/16:0); PGP(16:0/16:0); Palmityl-CoA; Phosphate; Pyrophosphate; Water

## Reactions
1. Hydrogen Ion + Glycerone phosphate + NADPH => NADP + Glycerol 3-phosphate
2. (2E)-Hexadecenoyl-CoA + Glycerol 3-phosphate => Coenzyme A + 1-palmitoylglycerol 3-phosphate; catalysed by Glycerol-3-phosphate O-acyltransferase (GPT2, SCT1)
3. Palmityl-CoA + 1-palmitoylglycerol 3-phosphate => Coenzyme A + PA(14:0/14:1(9Z)); catalysed by oleoyl-CoA: lysophosphatidate acyltransferase (LOA1, ALE1, TGL4, SLC1, TGL5)
4. Transport: PA(14:0/14:1(9Z)) [Mitochondrial Outer Membrane] => PA(14:0/14:1(9Z)) [Inner Membrane]; transporter: Ups1/Mdm35p heterodimer (UPS1, MDM35)
5. Transport: PA(14:0/14:1(9Z)) [Endoplasmic Reticulum] => PA(14:0/14:1(9Z)) [Mitochondrial Outer Membrane]; transporter: ERMES COMPLEX (MMM1, MDM12, MDM10, MDM34)
6. PA(14:0/14:1(9Z)) + Cytidine triphosphate + Hydrogen Ion => CDP-DG(14:0/14:1(9Z)) + Pyrophosphate; catalysed by Phosphatidate cytidylyltransferase (CDS1, TAM41); EC 2.7.7.41
7. CDP-DG(14:0/14:1(9Z)) + Glycerol 3-phosphate => Cytidine monophosphate + PGP(16:0/16:0) + Hydrogen Ion; catalysed by CDP-diacylglycerol--glycerol-3-phosphate 3-phosphatidyltransferase (PGS1); EC 2.7.8.5
8. Water + PGP(16:0/16:0) => PG(16:0/16:0) + Phosphate; catalysed by Phosphatidylglycerophosphatase GEP4, mitochondrial (GEP4); EC 3.1.3.27
9. CDP-DG(15:0/27:1(9Z)) + PG(16:0/16:0) => Cytidine monophosphate + Hydrogen Ion + CL(14:0/14:1(9Z)/15:0/27:1(9Z)); catalysed by Cardiolipin synthase (CMP-forming) (CRD1); EC 2.7.8.41
10. CL(14:0/14:1(9Z)/15:0/27:1(9Z)) => CL(14:0/14:1(9Z)/15:0/27:1(9Z)) (the change is not specified)
11. CL(14:0/14:1(9Z)/15:0/27:1(9Z)) => 1-MLCL(0:0/14:0/14:1(9Z)/15:0); catalysed by lipase Cldp1 (CENPK1137D_3078)
12. 1-MLCL(0:0/14:0/14:1(9Z)/15:0) => 2-MLCL(14:0/14:1(9Z)/15:0/0:0)
13. 2-MLCL(14:0/14:1(9Z)/15:0/0:0) => 2-MLCL(14:0/14:1(9Z)/15:0/0:0) (the change is not specified)
14. 2-MLCL(14:0/14:1(9Z)/15:0/0:0) => CL(14:0/14:1(9Z)/15:0/27:1(9Z)); catalysed by transacylase Taz1p (CENPK1137D_1833)

## References
PMID 8196651, PMID 7961476, PMID 15210723, PMID 7476212, PMID 8789261, PMID 9169874, PMID 11544256, PMID 8196765, PMID 24374639, PMID 7608137, PMID 1332308, PMID 8972579, PMID 8203164